AGORA2 Escherichia coli P0304777 8: Pentose and glucuronate interconversions
Organism: Escherichia coli P0304777 8
16 reactions and 14 genes.

1. arabinose-5-phosphate isomerase (A5PISO), EC 5.3.1.13
   D-ribulose 5-phosphate(2-) <-> D-Arabinose 5-phosphate  (cytosol)
   Genes: ECP03047778_RS16855

2. altronate hydrolase (ALTRH), EC 4.2.1.7
   D-Altronate -> 2-Dehydro-3-deoxy-D-gluconate + H2O  (cytosol)
   Genes: ECP03047778_RS16325

3. 2-dehydro-3-deoxygluconokinase (DDGLK), EC 2.7.1.178, 2.7.1.45
   2-Dehydro-3-deoxy-D-gluconate + ATP -> 2-Dehydro-3-deoxy-D-gluconate 6-phosphate + ADP + H+  (cytosol)
   Genes: ECP03047778_RS18480

4. L-arabinose isomerase (ARAI), EC 5.3.1.4
   L-arabinose <-> L-Ribulose  (cytosol)
   Genes: ECP03047778_RS00295

5. glucuronate isomerase (D-glucuronate) (GUI1), EC 5.3.1.12
   D-glucuronate <-> D-Fructuronate  (cytosol)
   Genes: ECP03047778_RS16330

6. Mannonate oxidoreductase (MANAO), EC 1.1.1.57
   D-Mannonate + NAD+ <-> D-Fructuronate + H+ + NADH  (cytosol)
   Genes: ECP03047778_RS07990 or ECP03047778_RS22935

7. glucuronate isomerase (D-galacturonate) (GUI2), EC 5.3.1.12
   D-Galacturonate <-> D-Tagaturonate  (cytosol)
   Genes: ECP03047778_RS16330

8. tagaturonate reductase (TAGURr), EC 1.1.1.58
   D-Altronate + NAD+ <-> H+ + NADH + D-Tagaturonate  (cytosol)

9. 3-keto-L-gulonate 6-phosphate decarboxylase (KG6PDC), EC 4.1.1.85
   3-keto-L-gulonate-6-phosphate + H+ -> CO2 + L-Xylulose 5-phosphate  (cytosol)
   Genes: ECP03047778_RS22155

10. L-ribulose-5-phosphate 3-epimerase (RB5PE), EC 5.1.3.22, 5.-.-.-
   L-Ribulose 5-phosphate <-> L-Xylulose 5-phosphate  (cytosol)
   Genes: 1116169.3.3406_38.peg

11. D-mannonate hydrolyase (MNNH), EC 4.2.1.8
   D-Mannonate -> 2-Dehydro-3-deoxy-D-gluconate + H2O  (cytosol)
   Genes: ECP03047778_RS22930

12. L-ribulose-phosphate 4-epimerase (RBP4E), EC 5.1.3.4
   L-Ribulose 5-phosphate <-> D-xylulose 5-phosphate(2-)  (cytosol)
   Genes: ECP03047778_RS00290

13. Rhamnulokinase (RMK2), EC 2.7.1.5
   ATP + L-xylulose <-> ADP + H+ + L-Xylulose 1-phosphate  (cytosol)
   Genes: ECP03047778_RS20590

14. xylose isomerase (XYLI1), EC 5.3.1.5
   aldehydo-D-xylose <-> D-xylulose  (cytosol)
   Genes: ECP03047778_RS18695

15. 3-Dehydro-L-gulonate:NAD+ 2-oxidoreductase (3DGUR), EC 1.1.1.130
   3-dehydro-L-gulonate + NADP+ <-> (4R,5S)-4,5,6-trihydroxy-2,3-dioxohexanoate + H+ + NADPH  (cytosol)
   Genes: ECP03047778_RS18750

16. 2,3 dioxo-L-gulonate reductase (DOGULNR), EC 1.1.1.-
   (4R,5S)-4,5,6-trihydroxy-2,3-dioxohexanoate + H+ + NADH -> 3-dehydro-L-gulonate + NAD+  (cytosol)
   Genes: ECP03047778_RS18750

Genes: ECP03047778_RS18750, ECP03047778_RS16855, ECP03047778_RS16325, ECP03047778_RS00295, ECP03047778_RS18480, ECP03047778_RS16330, ECP03047778_RS22155, ECP03047778_RS07990, ECP03047778_RS22935, ECP03047778_RS22930, 1116169.3.3406_38.peg, ECP03047778_RS00290, ECP03047778_RS20590, ECP03047778_RS18695